EMBL GEMs Peptoniphilus indolicus ATCC 29427: Folate Metabolism
Organism: Peptoniphilus indolicus ATCC 29427
10 reactions and 6 genes.
The model file names no subsystems; reactions are grouped by the subsystem or pathway that their identifiers have in BiGG, VMH, KEGG or MetaCyc, so a group may be only a fragment of its pathway.

- 2 H+ + 5forthf c → 5,10-Methenyltetrahydrofolate + Ammonium in the cytosol. Formimidoyltransferase cyclodeaminase reversible (EC 4.3.1.4), no gene assigned.
- H2O + 5,10-Methenyltetrahydrofolate ⇌ 10-Formyltetrahydrofolate + H+ in the cytosol. Methenyltetrahydrofolate cyclohydrolase (EC 3.5.4.9), encoded by WP_004822051.1 or WP_004822053.1.
- 5,10-Methylenetetrahydrofolate + NADP+ ⇌ 5,10-Methenyltetrahydrofolate + NADPH in the cytosol. Methylenetetrahydrofolate dehydrogenase (NADP) (EC 1.5.1.5), no gene assigned.
- Glycolaldehyde + H2O + NAD+ → Glycolate + 2 H+ + NADH in the cytosol. Glycolaldehyde dehydrogenase (EC 1.2.1.21), no gene assigned.
- L-Glutamate + 5forthf c ⇌ H+ + 5,6,7,8-Tetrahydrofolate + N-Formimidoyl-L-glutamate in the cytosol. Formimidoyltransferase cyclodeaminase (EC 4.3.1.4), encoded by WP_004822050.1.
- ATP + Formate + 5,6,7,8-Tetrahydrofolate → 10-Formyltetrahydrofolate + ADP + Phosphate in the cytosol. Formate-tetrahydrofolate ligase (EC 6.3.4.3), encoded by WP_004822051.1.
- ATP + 2 Amino 4 hydroxy 6 hydroxymethyl 7 8 dihydropteridine → AMP + H+ + 2 Amino 4 hydroxy 6 hydroxymethyl 7 8 dihydropteridine diphosphate in the cytosol. 2-amino-4-hydroxy-6-hydroxymethyldihydropteridine diphosphokinase, encoded by WP_004823228.1.
- 4-Aminobenzoate + 2 Amino 4 hydroxy 6 hydroxymethyl 7 8 dihydropteridine diphosphate → Dihydropteroate + Diphosphate in the cytosol. Dihydropteroate synthase (EC 2.5.1.15), encoded by WP_004819474.1.
- 7,8-Dihydrofolate + NADP+ ⇌ NADPH + Folate in the cytosol. Dihydrofolate reductase, encoded by WP_004821027.1.
- NADPH + Folate → 7,8-Dihydrofolate + NADP+ in the cytosol. Folate reductase (EC 1.5.1.3), encoded by WP_004821027.1.

Genes: WP_004821027.1, WP_004819474.1, WP_004822051.1, WP_004822050.1, WP_004823228.1, WP_004822053.1